One subsystem of Gut microbiome atlas model msp_0011, a genome-scale metabolic model of Bacteroides thetaiotaomicron (metagenomic species pangenome msp_0011): 6 reactions.
The model file names no subsystems; reactions are grouped by the subsystem or pathway that their identifiers have in BiGG, VMH, KEGG or MetaCyc, so a group may be only a fragment of its pathway.

reaction | equation | compartment | EC | gene rule | PMID
myo-Inositol 4-phosphate phosphahydrolase | H2O + Inositol 4-phosphate => Phosphate + H+ + L-Inositol | cytosol | 3.1.3.25 | - | -
2,4,6/3,5-Pentahydroxycyclohexanone hydro-lyase | 2-Inosose => H2O + DKDI | cytosol | 4.2.1.44 | - | -
D-myo-Inositol 1,3,4,5-tetrakisphosphate 3-phosphohydrolase | H2O + Inositol 1,3,4,5-tetrakisphosphate => Phosphate + H+ + Ins(1,4,5)P3 | cytosol | 3.1.3.62 | - | -
1-Phosphatidyl-D-myo-inositol inositolphosphohydrolase | H2O + 1-Phosphatidyl-myo-inositol => Inositol 1-phosphate + 1,2-Diacyl-sn-glycerol | cytosol | 3.1.4.3, 4.6.1.13 | - | -
myo-Inositol 1-phosphate phosphahydrolase | H2O + Inositol 1-phosphate => Phosphate + H+ + L-Inositol | cytosol | 3.1.3.25 | - | -
ATP:1-Phosphatidyl-1D-myo-inositol 4-phosphotransferase | ATP + 1-Phosphatidyl-myo-inositol => ADP + Phosphatidylinositol 4-phosphate | cytosol | 2.7.1.67 | - | -

Subsystem: Inositol phosphate metabolism